Cell Envelope Biosynthesis in Escherichia coli (genome 562.13753)
Subsystem of BiGGr 562_13753, a genome-scale metabolic model of Escherichia coli (genome 562.13753). It holds 54 reactions and 37 genes.
The model file names no subsystems; reactions are grouped by the subsystem or pathway that their identifiers have in BiGG, VMH, KEGG or MetaCyc, so a group may be only a fragment of its pathway.

1. phosphoglucosamine mutase, EC 5.4.2.10
   alpha-D-glucosamine 1-phosphate(1-) ⇌ alpha-D-glucosamine 6-phosphate(1-)  (cytosol)
   Genes: MAILLFGJ_03913

2. glutamate racemase, EC 5.1.1.3
   D-glutamate(1-) ⇌ L-glutamate(1-)  (cytosol)
   Genes: MAILLFGJ_04715

3. glucosamine-1-phosphate N-acetyltransferase, EC 2.3.1.157, 2.3.1.4
   acetyl-CoA(4-) + alpha-D-glucosamine 1-phosphate(1-) → N-acetyl-alpha-D-glucosamine 1-phosphate(2-) + coenzyme A(4-) + hydron  (cytosol)
   Genes: MAILLFGJ_04471

4. UDP-N-acetylglucosamine diphosphorylase, EC 2.7.7.23
   N-acetyl-alpha-D-glucosamine 1-phosphate(2-) + hydron + UTP(4-) → diphosphate(3-) + UDP-N-acetyl-alpha-D-glucosamine(2-)  (cytosol)
   Genes: MAILLFGJ_04471

5. UDP-N-acetylglucosamine 2-epimerase, EC 5.1.3.14
   UDP-N-acetyl-alpha-D-glucosamine(2-) ⇌ UDP-N-acetyl-alpha-D-mannosamine(2-)  (cytosol)
   Genes: MAILLFGJ_04524

6. UDP-N-acetyl-D-mannosamine oxidoreductase, EC 1.1.1.336
   H2O + 2 NAD(1-) + UDP-N-acetyl-alpha-D-mannosamine(2-) → 3 hydron + 2 NADH(2-) + UDP-N-acetyl-alpha-D-mannosaminouronate(3-)  (cytosol)
   Genes: MAILLFGJ_04525

7. GDP-4-oxo-L-fucose reductase, EC 1.1.1.271
   GDP-4-dehydro-6-deoxy-alpha-D-mannose(2-) + hydron + NADPH(4-) → GDP-beta-L-fucose(2-) + NADP(3-)  (cytosol)
   Genes: MAILLFGJ_02668

8. glucose-1-phosphate thymidylyltransferase, EC 2.7.7.24
   dTTP(4-) + D-glucopyranose 1-phosphate(2-) + hydron → dTDP-alpha-D-glucose(2-) + diphosphate(3-)  (cytosol)
   Genes: MAILLFGJ_04527

9. dTDPglucose 4,6-dehydratase, EC 4.2.1.46
   dTDP-alpha-D-glucose(2-) → dTDP-4-dehydro-6-deoxy-alpha-D-glucose(2-) + H2O  (cytosol)
   Genes: MAILLFGJ_04526

10. dTDP-4-dehydrorhamnose 3,5-epimerase, EC 5.1.3.13
   dTDP-4-dehydro-6-deoxy-alpha-D-glucose(2-) → dTDP-4-dehydro-beta-L-rhamnose(2-)  (cytosol)
   Genes: GAP

11. dTDP-4-dehydrorhamnose reductase, EC 1.1.1.133
   dTDP-4-dehydro-beta-L-rhamnose(2-) + hydron + NADPH(4-) → dTDP-6-deoxy-beta-L-mannose(2-) + NADP(3-)  (cytosol)
   Genes: GAP

12. UDP-N-acetylenolpyruvoylglucosamine reductase, EC 1.3.1.98
   hydron + NADPH(4-) + UDP-N-acetyl-3-O-(1-carboxylatovinyl)-alpha-D-glucosamine(3-) → NADP(3-) + UDP-N-acetyl-alpha-D-muramate(3-)  (cytosol)
   Genes: MAILLFGJ_04720

13. UDP-N-acetylmuramoyl-L-alanine synthetase, EC 6.3.2.8
   L-alanine + ATP(4-) + UDP-N-acetyl-alpha-D-muramate(3-) → ADP(3-) + hydron + phosphate + UDP-N-acetylmuramoyl-L-alaninate(3-)  (cytosol)
   Genes: MAILLFGJ_00600

14. D-alanine-D-alanine ligase (reversible), EC 6.3.2.4
   2 D-alanine + ATP(4-) ⇌ ADP(3-) + D-alanyl-D-alanine zwitterion + hydron + phosphate  (cytosol)
   Genes: MAILLFGJ_00929 or MAILLFGJ_00601

15. UDP-N-acetylmuramoyl-L-alanyl-D-glutamyl-meso-2,6-diaminopimeloyl-D-alanyl-D-alanine synthetase, EC 6.3.2.10
   D-alanyl-D-alanine zwitterion + ATP(4-) + UDP-N-acetyl-alpha-D-muramoyl-L-alanyl-D-gamma-glutamyl-meso-2,6-diaminoheptanedioate(4-) → ADP(3-) + hydron + phosphate + UDP-N-acetylmuramoyl-L-alanyl-gamma-D-glutamyl-meso-2,6-diaminopimeloyl-D-alanyl-D-alaninate(4-)  (cytosol)
   Genes: MAILLFGJ_00595

16. UTP-glucose-1-phosphate uridylyltransferase (irreversible), EC 2.7.7.64, 2.7.7.9
   D-glucopyranose 1-phosphate(2-) + hydron + UTP(4-) → diphosphate(3-) + UDP-alpha-D-glucose(2-)  (cytosol)
   Genes: MAILLFGJ_02672

17. UDPglucose 6-dehydrogenase, EC 1.1.1.22
   H2O + 2 NAD(1-) + UDP-alpha-D-glucose(2-) → 3 hydron + 2 NADH(2-) + UDP-alpha-D-glucuronate(3-)  (cytosol)
   Genes: MAILLFGJ_02659

18. mannose-1-phosphate guanylyltransferase (GDP), EC 2.7.7.22
   GDP(3-) + hydron + alpha-D-mannose 1-phosphate(2-) → GDP-alpha-D-mannose(2-) + phosphate  (cytosol)
   Genes: MAILLFGJ_02657

19. GDP-mannose mannosyl hydrolase
   GDP-alpha-D-mannose(2-) + H2O → GDP(3-) + hydron + D-mannopyranose  (cytosol)
   Genes: MAILLFGJ_02667

20. GDP-mannose phyrophosphatase, EC 3.6.1.-, 3.6.1.21
   GDP-alpha-D-mannose(2-) + H2O → guanosine 5'-monophosphate(2-) + 2 hydron + alpha-D-mannose 1-phosphate(2-)  (cytosol)
   Genes: MAILLFGJ_03065

21. undecaprenyl-phosphate glucose phosphotransferase
   ditrans,polycis-undecaprenyl phosphate(2-) + UDP-alpha-D-glucose(2-) ⇌ alpha-D-glucosyl ditrans,polycis-undecaprenyl diphosphate(2-) + uridine 5'-monophosphate(2-)  (cytosol)
   Genes: MAILLFGJ_02678

22. phospho-N-acetylmuramoyl-pentapeptide-transferase (meso-2,6-diaminopimelate), EC 2.7.8.13
   ditrans,polycis-undecaprenyl phosphate(2-) + UDP-N-acetylmuramoyl-L-alanyl-gamma-D-glutamyl-meso-2,6-diaminopimeloyl-D-alanyl-D-alaninate(4-) → undecaprenyldiphospho-N-acetylmuramoyl-L-alanyl-D-gamma-glutamyl-meso-2,6-diaminopimeloyl-D-alanyl-D-alanine(4-) + uridine 5'-monophosphate(2-)  (cytosol)
   Genes: MAILLFGJ_00596

23. UDP-N-acetylglucosamine-N-acetylmuramyl-(pentapeptide)pyrophosphoryl-undecaprenol N-acetylglucosamine transferase, EC 2.4.1.227
   UDP-N-acetyl-alpha-D-glucosamine(2-) + undecaprenyldiphospho-N-acetylmuramoyl-L-alanyl-D-gamma-glutamyl-meso-2,6-diaminopimeloyl-D-alanyl-D-alanine(4-) → hydron + undecaprenyldiphospho-N-acetyl-(N-acetylglucosaminyl)muramoyl-L-alanyl-D-gamma-glutamyl-meso-2,6-diaminopimeloyl-D-alanyl-D-alanine(4-) + UDP(3-)  (cytosol)
   Genes: MAILLFGJ_00599

24. UDP-N-acetylmuramoyl-L-alanyl-D-glutamate synthetase, EC 6.3.2.9
   ATP(4-) + D-glutamate(1-) + UDP-N-acetylmuramoyl-L-alaninate(3-) → ADP(3-) + hydron + phosphate + UDP-N-acetyl-alpha-D-muramoyl-L-alanyl-D-glutamate(4-)  (cytosol)
   Genes: MAILLFGJ_00597

25. UDP-N-acetylmuramoyl-L-alanyl-D-glutamyl-meso-2,6-diaminopimelate synthetase, EC 6.3.2.13
   meso-2,6-diaminopimelic acid dizwitterion + ATP(4-) + UDP-N-acetyl-alpha-D-muramoyl-L-alanyl-D-glutamate(4-) → ADP(3-) + hydron + phosphate + UDP-N-acetyl-alpha-D-muramoyl-L-alanyl-D-gamma-glutamyl-meso-2,6-diaminoheptanedioate(4-)  (cytosol)
   Genes: MAILLFGJ_00594

26. UDP-N-acetyl-D-mannosaminuronic acid transferase, EC 2.4.1.180
   UDP-N-acetyl-alpha-D-mannosaminouronate(3-) + N-acetyl-alpha-D-glucosaminyl-1-diphospho-ditrans,polycis-undecaprenol(2-) → hydron + UDP(3-) + beta-D-ManNAcA-(1->4)-alpha-D-GlcNAc-1-diphospho-ditrans,polycis-undecaprenol(3-)  (cytosol)
   Genes: MAILLFGJ_04533

27. UDP-N-acetylglucosamine:undecaprenylphosphate N-acetylglucosamine -1-phosphate transferase
   UDP-N-acetyl-alpha-D-glucosamine(2-) + ditrans,polycis-undecaprenyl phosphate(2-) → uridine 5'-monophosphate(2-) + N-acetyl-alpha-D-glucosaminyl-1-diphospho-ditrans,polycis-undecaprenol(2-)  (cytosol)
   Genes: MAILLFGJ_04522

28. fatty-acid-CoA ligase (hexadecanoate transport via vectoral Co-A coupling)
   ATP(4-) [cytosol] + coenzyme A(4-) [cytosol] + hydron [periplasm] + hexadecanoate [periplasm] → adenosine 5'-monophosphate(2-) [cytosol] + hydron [cytosol] + palmitoyl-CoA(4-) [cytosol] + diphosphate(3-) [cytosol]
   Genes: MAILLFGJ_02247 or MAILLFGJ_02351

29. fatty-acid-CoA thioesterase (hexadecanoate), EC 3.1.2.2, 3.1.2.22
   H2O + palmitoyl-CoA(4-) → coenzyme A(4-) + hydron + hexadecanoate  (cytosol)
   Genes: MAILLFGJ_00998

30. fatty-acid-CoA ligase (octadecanoate transport via vectoral Co-A coupling)
   ATP(4-) [cytosol] + coenzyme A(4-) [cytosol] + hydron [periplasm] + octadecanoate [periplasm] → adenosine 5'-monophosphate(2-) [cytosol] + hydron [cytosol] + diphosphate(3-) [cytosol] + stearoyl-CoA(4-) [cytosol]
   Genes: MAILLFGJ_02247 or MAILLFGJ_02351

31. fatty-acid-CoA thioesterase (octadecanoate), EC 3.1.2.2
   H2O + stearoyl-CoA(4-) → coenzyme A(4-) + hydron + octadecanoate  (cytosol)
   Genes: MAILLFGJ_00998

32. fatty-acid-CoA ligase (octanoate transport via vectoral Co-A coupling)
   ATP(4-) [cytosol] + coenzyme A(4-) [cytosol] + hydron [periplasm] + octanoate [periplasm] → adenosine 5'-monophosphate(2-) [cytosol] + hydron [cytosol] + octanoyl-CoA(4-) [cytosol] + diphosphate(3-) [cytosol]
   Genes: MAILLFGJ_02351 or MAILLFGJ_02247

33. fatty-acid-CoA thioesterase (octanoate)
   H2O + octanoyl-CoA(4-) → coenzyme A(4-) + hydron + octanoate  (cytosol)
   Genes: MAILLFGJ_00998

34. fatty-acid-CoA ligase (hexanoate transport via vectoral Co-A coupling)
   ATP(4-) [cytosol] + coenzyme A(4-) [cytosol] + hydron [periplasm] + hexanoate [periplasm] → adenosine 5'-monophosphate(2-) [cytosol] + hydron [cytosol] + hexanoyl-CoA(4-) [cytosol] + diphosphate(3-) [cytosol]
   Genes: MAILLFGJ_02351 or MAILLFGJ_02247

35. fatty-acid-CoA thioesterase (hexanoate)
   H2O + hexanoyl-CoA(4-) → coenzyme A(4-) + hydron + hexanoate  (cytosol)
   Genes: MAILLFGJ_00998

36. fatty-acid-CoA ligase (decanoate transport via vectoral Co-A coupling)
   ATP(4-) [cytosol] + coenzyme A(4-) [cytosol] + decanoate [periplasm] + hydron [periplasm] → adenosine 5'-monophosphate(2-) [cytosol] + decanoyl-CoA(4-) [cytosol] + hydron [cytosol] + diphosphate(3-) [cytosol]
   Genes: MAILLFGJ_02351 or MAILLFGJ_02247

37. fatty-acid-CoA thioesterase (decanoate), EC 3.1.2.2
   decanoyl-CoA(4-) + H2O → coenzyme A(4-) + decanoate + hydron  (cytosol)
   Genes: MAILLFGJ_00998

38. fatty-acid-CoA ligase (dodecanoate transport via vectoral Co-A coupling)
   ATP(4-) [cytosol] + coenzyme A(4-) [cytosol] + dodecanoate [periplasm] + hydron [periplasm] → adenosine 5'-monophosphate(2-) [cytosol] + lauroyl-CoA(4-) [cytosol] + hydron [cytosol] + diphosphate(3-) [cytosol]
   Genes: MAILLFGJ_02247 or MAILLFGJ_02351

39. fatty-acid-CoA thioesterase (dodecanoate), EC 3.1.2.2
   lauroyl-CoA(4-) + H2O → coenzyme A(4-) + dodecanoate + hydron  (cytosol)
   Genes: MAILLFGJ_00998

40. fatty-acid-CoA ligase (tetradecanoate transport via vectoral Co-A coupling)
   ATP(4-) [cytosol] + coenzyme A(4-) [cytosol] + hydron [periplasm] + tetradecanoate [periplasm] → adenosine 5'-monophosphate(2-) [cytosol] + hydron [cytosol] + diphosphate(3-) [cytosol] + myristoyl-CoA(4-) [cytosol]
   Genes: MAILLFGJ_02247 or MAILLFGJ_02351

41. fatty-acid-CoA thioesterase (tetradecanoate), EC 3.1.2.2
   H2O + myristoyl-CoA(4-) → coenzyme A(4-) + hydron + tetradecanoate  (cytosol)
   Genes: MAILLFGJ_00998

42. fatty-acid-CoA ligase (octadecenoate transport via vectoral Co-A coupling)
   ATP(4-) [cytosol] + coenzyme A(4-) [cytosol] + hydron [periplasm] + oleate [periplasm] → adenosine 5'-monophosphate(2-) [cytosol] + hydron [cytosol] + oleoyl-CoA(4-) [cytosol] + diphosphate(3-) [cytosol]
   Genes: MAILLFGJ_02351 or MAILLFGJ_02247

43. fatty-acid-CoA thioesterase (octadecenoate)
   H2O + oleoyl-CoA(4-) → coenzyme A(4-) + hydron + oleate  (cytosol)
   Genes: MAILLFGJ_00998

44. fatty-acid-CoA ligase (tetradecenoate transport via vectoral Co-A coupling)
   ATP(4-) [cytosol] + coenzyme A(4-) [cytosol] + hydron [periplasm] + myristoleate [periplasm] → adenosine 5'-monophosphate(2-) [cytosol] + hydron [cytosol] + diphosphate(3-) [cytosol] + (9Z)-myristoleoyl-CoA(4-) [cytosol]
   Genes: MAILLFGJ_02247 or MAILLFGJ_02351

45. fatty-acid-CoA thioesterase (tetradecenoate)
   H2O + (9Z)-myristoleoyl-CoA(4-) → coenzyme A(4-) + hydron + myristoleate  (cytosol)
   Genes: MAILLFGJ_00998

46. fatty-acid-CoA ligase (hexadecenoate transport via vectoral Co-A coupling)
   ATP(4-) [cytosol] + coenzyme A(4-) [cytosol] + hydron [periplasm] + palmitoleate [periplasm] → adenosine 5'-monophosphate(2-) [cytosol] + hydron [cytosol] + palmitoleoyl-CoA(4-) [cytosol] + diphosphate(3-) [cytosol]
   Genes: MAILLFGJ_02351 or MAILLFGJ_02247

47. fatty-acid-CoA thioesterase (hexadecenoate)
   H2O + palmitoleoyl-CoA(4-) → coenzyme A(4-) + hydron + palmitoleate  (cytosol)
   Genes: MAILLFGJ_00998

48. glutamine-fructose-6-phosphate transaminase, EC 2.6.1.16
   beta-D-fructofuranose 6-phosphate(2-) + L-glutamine → alpha-D-glucosamine 6-phosphate(1-) + L-glutamate(1-)  (cytosol)
   Genes: MAILLFGJ_04470

49. Ethanolamine ammonia-lyase, EC 4.3.1.7
   ethanolaminium(1+) → acetaldehyde + ammonium  (cytosol)
   Genes: MAILLFGJ_03048 and MAILLFGJ_03047

50. myo-inositol 1-phosphatase, EC 3.1.3.25
   H2O + 1D-myo-inositol 1-phosphate(2-) → myo-inositol + phosphate  (cytosol)
   Genes: MAILLFGJ_03139

51. undecaprenyl-diphosphatase
   H2O + ditrans,polycis-undecaprenyl diphosphate(3-) → hydron + phosphate + ditrans,polycis-undecaprenyl phosphate(2-)  (cytosol)
   Genes: MAILLFGJ_01355 or MAILLFGJ_01769 or MAILLFGJ_03793

52. undecaprenyl-diphosphatase (periplasm)
   H2O + ditrans,polycis-undecaprenyl diphosphate(3-) → hydron + phosphate + ditrans,polycis-undecaprenyl phosphate(2-)  (periplasm)
   Genes: MAILLFGJ_01769 or MAILLFGJ_03793 or MAILLFGJ_01355

53. 5-keto-4-deoxyuronate isomerase
   5-dehydro-4-deoxy-D-glucuronate → 3-deoxy-D-glycero-hexo-2,5-diulosonate  (cytosol)
   Genes: MAILLFGJ_03524

54. UDPgalactopyranose mutase, EC 5.4.99.9
   UDP-alpha-D-galactose(2-) → UDP-alpha-D-galactofuranose(2-)  (cytosol)
   Genes: GAP

Genes: MAILLFGJ_03913, MAILLFGJ_04471, MAILLFGJ_04715, MAILLFGJ_04524, MAILLFGJ_02668, MAILLFGJ_04527, MAILLFGJ_04526, MAILLFGJ_04720, MAILLFGJ_00596, MAILLFGJ_00599, MAILLFGJ_02672, MAILLFGJ_00594, MAILLFGJ_00600, MAILLFGJ_00597, MAILLFGJ_00595, MAILLFGJ_04470, MAILLFGJ_03048, MAILLFGJ_03047, MAILLFGJ_02657, MAILLFGJ_03139, MAILLFGJ_02659, MAILLFGJ_04525, MAILLFGJ_04533, MAILLFGJ_04522, MAILLFGJ_02247, MAILLFGJ_02351, MAILLFGJ_01355, MAILLFGJ_01769, MAILLFGJ_03793, MAILLFGJ_00998, MAILLFGJ_02667, MAILLFGJ_00929, MAILLFGJ_00601, MAILLFGJ_03524, MAILLFGJ_03065, MAILLFGJ_02678, GAP